Pathway: Base excision repair - Klebsiella pneumoniae PMK1
KEGG pathway kpx03410
Organism: Klebsiella pneumoniae PMK1 (Prokaryotes > Bacteria > Enterobacteria > Klebsiella)
The steps and any description are KEGG's general ones. This genome's genes are matched to them by orthology.
Class: Genetic Information Processing > Replication and repair

[Genes]
  nth (PMK1_04312): Endonuclease III [K10773; EC 3.2.2.-, 4.2.99.18]
  ung (PMK1_00400): Uracil-DNA glycosylase [K03648; EC 3.2.2.27]
  mutY (PMK1_00867): A/G-specific adenine glycosylase [K03575; EC 3.2.2.31]
  mutM (PMK1_01480): Formamidopyrimidine-DNA glycosylase [K10563; EC 3.2.2.23, 4.2.99.18]
  nei (PMK1_03062): DNA glycosylase/AP lyase Nei [K05522; EC 3.2.2.-, 4.2.99.18]
  alkA (PMK1_00012): DNA-3-methyladenine glycosylase 2 [K01247; EC 3.2.2.21]
  tag (PMK1_01408): DNA-3-methyladenine glycosylase 1 [K01246; EC 3.2.2.20]
  mug (PMK1_00951): G/U mismatch-specific DNA glycosylase [K03649; EC 3.2.2.28]
  xthA (PMK1_03599): Exodeoxyribonuclease III [K01142; EC 3.1.11.2]
  nfo (PMK1_00084): Endonuclease 4 [K01151; EC 3.1.21.2]
  polA (PMK1_01667): DNA polymerase I [K02335; EC 2.7.7.7]
  recJ (PMK1_00808): Single-stranded-DNA-specific exonuclease RecJ [K07462; EC 3.1.-.-]
  ligA (PMK1_00255): DNA ligase [K01972; EC 6.5.1.2]
  ligB (PMK1_01499): DNA ligase [K01972; EC 6.5.1.2]
